Transport in an organism or community that the file does not name (part 2 of 2)
Subsystem of GCF_027695885.1 (pascalaldo/bigg_models_data), a genome-scale metabolic model of an organism or community that the file does not name. It holds 124 reactions and 177 genes.
The model file names no subsystems; reactions are grouped by the subsystem or pathway that their identifiers have in BiGG, VMH, KEGG or MetaCyc, so a group may be only a fragment of its pathway.

reaction | equation | compartment | EC | gene rule | PMID
LCTSabc: Lactose transport via ABC system (import) | ATP [cytosol] + H2O [cytosol] + Lactose [extracellular space] => ADP [cytosol] + H+ [cytosol] + Lactose [cytosol] + Phosphate [cytosol] | several | - | CLOINNGCF_027695885_08365 | -
LEUabc: L-leucine transport via ABC system | ATP [cytosol] + H2O [cytosol] + L-Leucine [extracellular space] => ADP [cytosol] + H+ [cytosol] + L-Leucine [cytosol] + Phosphate [cytosol] | several | - | CLOINNGCF_027695885_05065 or CLOINNGCF_027695885_07480 or CLOINNGCF_027695885_07485 or (CLOINNGCF_027695885_14600 and CLOINNGCF_027695885_14605 and CLOINNGCF_027695885_14610 and CLOINNGCF_027695885_14615 and CLOINNGCF_027695885_14620) | -
LEUt2r: L leucine reversible transport via proton symport | H+ [extracellular space] + L-Leucine [extracellular space] => H+ [cytosol] + L-Leucine [cytosol] | several | - | CLOINNGCF_027695885_08700 or CLOINNGCF_027695885_13650 or (CLOINNGCF_027695885_13650 and CLOINNGCF_027695885_13655) | -
LYSGLUGLYtr: Tripeptide transport | ATP [cytosol] + H2O [cytosol] + Lysine-glutamine-glycine tripeptide [extracellular space] => ADP [cytosol] + H+ [cytosol] + Lysine-glutamine-glycine tripeptide [cytosol] + Phosphate [cytosol] | several | - | - | -
MALTHPabc | ATP [cytosol] + H2O [cytosol] + Maltoheptaose [extracellular space] => ADP [cytosol] + H+ [cytosol] + Maltoheptaose [cytosol] + Phosphate [cytosol] | several | - | CLOINNGCF_027695885_17080 | -
MALTHXabc: Maltohexaose transport via ABC system | ATP [cytosol] + H2O [cytosol] + Maltohexaose [extracellular space] => ADP [cytosol] + H+ [cytosol] + Maltohexaose [cytosol] + Phosphate [cytosol] | several | - | CLOINNGCF_027695885_08645 | -
MALTTRabc: Maltotriose transport via ABC system | ATP [cytosol] + H2O [cytosol] + Maltotriose [extracellular space] => ADP [cytosol] + H+ [cytosol] + Maltotriose [cytosol] + Phosphate [cytosol] | several | 3.6.3 | CLOINNGCF_027695885_08645 | -
MALTabc: Maltose transport via ABC system | ATP [cytosol] + H2O [cytosol] + Maltose [extracellular space] => ADP [cytosol] + H+ [cytosol] + Maltose [cytosol] + Phosphate [cytosol] | several | 3.6.3.19 | CLOINNGCF_027695885_08645 or CLOINNGCF_027695885_17080 or (CLOINNGCF_027695885_06305 and CLOINNGCF_027695885_08660) or (CLOINNGCF_027695885_08135 and CLOINNGCF_027695885_08365 and CLOINNGCF_027695885_08370) | -
MALTpts: Maltose transport via PEP:Pyr PTS | Maltose [extracellular space] + Phosphoenolpyruvate [cytosol] => Maltose 6'-phosphate [cytosol] + Pyruvate [cytosol] | several | - | (CLOINNGCF_027695885_00375 and CLOINNGCF_027695885_18865) or (CLOINNGCF_027695885_00915 and CLOINNGCF_027695885_03960 and CLOINNGCF_027695885_13800) or (CLOINNGCF_027695885_00915 and CLOINNGCF_027695885_11785 and CLOINNGCF_027695885_13800 and CLOINNGCF_027695885_16670) | -
MALt10: Malate HNa lactate antiporter | 2 H+ [extracellular space] + L-Lactate [cytosol] + L-Malate [extracellular space] + Sodium [cytosol] => 2 H+ [cytosol] + L-Lactate [extracellular space] + L-Malate [cytosol] + Sodium [extracellular space] | several | - | CLOINNGCF_027695885_11155 | -
MALt5: Na+/malate symporter | L-Malate [extracellular space] + Sodium [extracellular space] => L-Malate [periplasm] + Sodium [periplasm] | several | - | - | -
MANpts: D-mannose transport via PEP:Pyr PTS | D-Mannose [extracellular space] + Phosphoenolpyruvate [cytosol] => D-Mannose 6-phosphate [cytosol] + Pyruvate [cytosol] | several | - | (CLOINNGCF_027695885_03805 and CLOINNGCF_027695885_07555) or (CLOINNGCF_027695885_08040 and CLOINNGCF_027695885_16690) or (CLOINNGCF_027695885_16690 and CLOINNGCF_027695885_16950) or (CLOINNGCF_027695885_00915 and CLOINNGCF_027695885_01845 and CLOINNGCF_027695885_13800) or (CLOINNGCF_027695885_00915 and CLOINNGCF_027695885_11795 and CLOINNGCF_027695885_13800) or (CLOINNGCF_027695885_00915 and CLOINNGCF_027695885_11800 and CLOINNGCF_027695885_13800) or (CLOINNGCF_027695885_00915 and CLOINNGCF_027695885_11805 and CLOINNGCF_027695885_13800) or (CLOINNGCF_027695885_10460 and CLOINNGCF_027695885_15995 and CLOINNGCF_027695885_16000) or (CLOINNGCF_027695885_00505 and CLOINNGCF_027695885_01195 and CLOINNGCF_027695885_05570 and CLOINNGCF_027695885_14300) or (CLOINNGCF_027695885_00915 and CLOINNGCF_027695885_08045 and CLOINNGCF_027695885_13800 and CLOINNGCF_027695885_16670) or (CLOINNGCF_027695885_01100 and CLOINNGCF_027695885_01280 and CLOINNGCF_027695885_11075 and CLOINNGCF_027695885_14825) or (CLOINNGCF_027695885_11700 and CLOINNGCF_027695885_11705 and CLOINNGCF_027695885_11710 and CLOINNGCF_027695885_11720) | -
METSOX1abc: L-Methionine S-oxide transport via ABC system | ATP [cytosol] + H2O [cytosol] + L-Methionine Sulfoxide [extracellular space] => ADP [cytosol] + H+ [cytosol] + L-Methionine Sulfoxide [cytosol] + Phosphate [cytosol] | several | - | CLOINNGCF_027695885_02155 | -
METSOX2abc: L-Methionine R-oxide transport via ABC system | ATP [cytosol] + H2O [cytosol] + L-methionine-R-sulfoxide [extracellular space] => ADP [cytosol] + H+ [cytosol] + L-methionine-R-sulfoxide [cytosol] + Phosphate [cytosol] | several | - | CLOINNGCF_027695885_02155 | -
METSabc: L methionine S oxide transport via ABC system | ATP [cytosol] + H2O [cytosol] + L Methionine S oxide [extracellular space] => ADP [cytosol] + H+ [cytosol] + L Methionine S oxide [cytosol] + Phosphate [cytosol] | several | - | CLOINNGCF_027695885_02145 or CLOINNGCF_027695885_05065 | -
METabc: L-methionine transport via ABC system | ATP [cytosol] + H2O [cytosol] + L-Methionine [extracellular space] => ADP [cytosol] + H+ [cytosol] + L-Methionine [cytosol] + Phosphate [cytosol] | several | - | CLOINNGCF_027695885_00970 or CLOINNGCF_027695885_02145 or CLOINNGCF_027695885_05065 or CLOINNGCF_027695885_07480 or CLOINNGCF_027695885_07485 or (CLOINNGCF_027695885_00970 and CLOINNGCF_027695885_02155) or (CLOINNGCF_027695885_02145 and CLOINNGCF_027695885_02150) | -
MGt5: Magnesium transport in/out via permease (no H+) | Magnesium [cytosol] <=> Magnesium [extracellular space] | several | - | CLOINNGCF_027695885_02660 or CLOINNGCF_027695885_04745 or CLOINNGCF_027695885_10290 or CLOINNGCF_027695885_12890 or CLOINNGCF_027695885_17095 or CLOINNGCF_027695885_20230 | -
MNLpts: Mannitol transport via PEP:Pyr PTS | D-Mannitol [extracellular space] + Phosphoenolpyruvate [cytosol] => D-Mannitol 1-phosphate [cytosol] + Pyruvate [cytosol] | several | - | (CLOINNGCF_027695885_00915 and CLOINNGCF_027695885_13800) or (CLOINNGCF_027695885_16260 and CLOINNGCF_027695885_20160) or (CLOINNGCF_027695885_00915 and CLOINNGCF_027695885_13800 and CLOINNGCF_027695885_20160) or (CLOINNGCF_027695885_00915 and CLOINNGCF_027695885_13800 and CLOINNGCF_027695885_16260 and CLOINNGCF_027695885_20165) | -
MNabc: Manganese transport via ABC system | ATP [cytosol] + H2O [cytosol] + Manganese [extracellular space] => ADP [cytosol] + H+ [cytosol] + Manganese [cytosol] + Phosphate [cytosol] | several | 3.6.3.35 | CLOINNGCF_027695885_00785 or CLOINNGCF_027695885_18095 | -
MSO3abc: Methanesulfonate transport via ABC system | ATP [cytosol] + H2O [cytosol] + Methanesulfonate [extracellular space] => ADP [cytosol] + H+ [cytosol] + Methanesulfonate [cytosol] + Phosphate [cytosol] | several | - | CLOINNGCF_027695885_11550 | -
NAt3_2: Sodium proton antiporter (H:NA is 2) | 2 H+ [extracellular space] + Sodium [cytosol] => 2 H+ [cytosol] + Sodium [extracellular space] | several | - | CLOINNGCF_027695885_09210 | -
PIabc: Phosphate transport via ABC system | ATP [cytosol] + H2O [cytosol] + Phosphate [extracellular space] => ADP [cytosol] + H+ [cytosol] + 2 Phosphate [cytosol] | several | 3.6.3.27 | CLOINNGCF_027695885_06665 or CLOINNGCF_027695885_06670 or CLOINNGCF_027695885_06675 or CLOINNGCF_027695885_13980 or CLOINNGCF_027695885_16370 | -
PROHISGLUtr: Tripeptide Opp3 transport | ATP [cytosol] + H2O [cytosol] + Proline-histidine-glutamine tripeptide [extracellular space] => ADP [cytosol] + H+ [cytosol] + Phosphate [cytosol] + Proline-histidine-glutamine tripeptide [cytosol] | several | - | CLOINNGCF_027695885_14640 | -
PROabc: L-proline transport via ABC system | ATP [cytosol] + H2O [cytosol] + L-Proline [extracellular space] => ADP [cytosol] + H+ [cytosol] + Phosphate [cytosol] + L-Proline [cytosol] | several | - | CLOINNGCF_027695885_05065 or CLOINNGCF_027695885_07480 or CLOINNGCF_027695885_07485 or CLOINNGCF_027695885_17485 or (CLOINNGCF_027695885_17305 and CLOINNGCF_027695885_17490) | -
PTRCabc: Putrescine transport via ABC system | ATP [cytosol] + H2O [cytosol] + Putrescine [extracellular space] => ADP [cytosol] + H+ [cytosol] + Phosphate [cytosol] + Putrescine [cytosol] | several | 3.6.3.31 | CLOINNGCF_027695885_02865 or CLOINNGCF_027695885_09025 or CLOINNGCF_027695885_21565 or (CLOINNGCF_027695885_07360 and CLOINNGCF_027695885_16120) or (CLOINNGCF_027695885_09025 and CLOINNGCF_027695885_16120) or (CLOINNGCF_027695885_16120 and CLOINNGCF_027695885_16125 and CLOINNGCF_027695885_16130) | -
RAFFINt2: Raffinose transport in via proton symport | H+ [extracellular space] + Raffinose [extracellular space] => H+ [cytosol] + Raffinose [cytosol] | several | - | - | -
RIBFLVt2: Riboflavin transport in via proton symport | H+ [extracellular space] + Riboflavin C17H20N4O6 [extracellular space] => H+ [cytosol] + Riboflavin C17H20N4O6 [cytosol] | several | - | CLOINNGCF_027695885_16185 or (CLOINNGCF_027695885_08980 and CLOINNGCF_027695885_08985 and CLOINNGCF_027695885_08990) | -
SALCpts: Salicin transport via PEP:Pyr PTS | Phosphoenolpyruvate [cytosol] + Salicin [extracellular space] => Pyruvate [cytosol] + Salicin 6-phosphate [cytosol] | several | - | CLOINNGCF_027695885_13405 or (CLOINNGCF_027695885_00915 and CLOINNGCF_027695885_13800) or (CLOINNGCF_027695885_00915 and CLOINNGCF_027695885_09645 and CLOINNGCF_027695885_13800) | -
SERGLUGLNtr: Tripeptide transport | ATP [cytosol] + H2O [cytosol] + Serine-glutamine-glycine tripeptide [extracellular space] => ADP [cytosol] + H+ [cytosol] + Phosphate [cytosol] + Serine-glutamine-glycine tripeptide [cytosol] | several | - | CLOINNGCF_027695885_14640 | -
SMIA2abc: Siderophore Mediated Iron Acquisition: Staphyloferrin B transport via ABC | ATP [cytosol] + H2O [cytosol] + Iron bound extracellular staphyloferrin A [extracellular space] => ADP [cytosol] + Fe2+ [cytosol] + H+ [cytosol] + Phosphate [cytosol] + Staphyloferrin A [cytosol] | several | - | CLOINNGCF_027695885_03075 | -
SMIA1Eabc: Siderophore Mediated Iron Acquisition: Staphyloferrin A export | ATP [cytosol] + H2O [cytosol] + Staphyloferrin A [cytosol] => ADP [cytosol] + H+ [cytosol] + Phosphate [cytosol] + Staphyloferrin A [extracellular space] | several | - | CLOINNGCF_027695885_03075 | -
STFRNAt | Staphyloferrin A [cytosol] => Staphyloferrin A [extracellular space] | several | - | CLOINNGCF_027695885_16155 | -
SO4t2: Sulfate transport in via proton symport | H+ [extracellular space] + Sulfate [extracellular space] => H+ [cytosol] + Sulfate [cytosol] | several | - | CLOINNGCF_027695885_12295 | -
SPMDabc: Spermidine transport via ABC system | ATP [cytosol] + H2O [cytosol] + Spermidine [extracellular space] => ADP [cytosol] + H+ [cytosol] + Phosphate [cytosol] + Spermidine [cytosol] | several | 3.6.3.31 | CLOINNGCF_027695885_16120 or CLOINNGCF_027695885_16130 or CLOINNGCF_027695885_21565 or (CLOINNGCF_027695885_07360 and CLOINNGCF_027695885_16120) or (CLOINNGCF_027695885_09025 and CLOINNGCF_027695885_16120) | -
SUCpts: Sucrose transport via PEP:Pyr PTS | Phosphoenolpyruvate [cytosol] + Sucrose [extracellular space] => Pyruvate [cytosol] + Sucrose 6-phosphate [cytosol] | several | - | (CLOINNGCF_027695885_00915 and CLOINNGCF_027695885_13800) or (CLOINNGCF_027695885_00915 and CLOINNGCF_027695885_11030 and CLOINNGCF_027695885_13800) | -
SULAabc: Sulfoacetate transport via ABC system | ATP [cytosol] + H2O [cytosol] + Sulfoacetate [extracellular space] => ADP [cytosol] + H+ [cytosol] + Phosphate [cytosol] + Sulfoacetate [cytosol] | several | - | CLOINNGCF_027695885_11550 | -
SULabc: Sulfate transport via ABC system | ATP [cytosol] + H2O [cytosol] + Sulfate [extracellular space] => ADP [cytosol] + H+ [cytosol] + Phosphate [cytosol] + Sulfate [cytosol] | several | 3.6.3.25 | CLOINNGCF_027695885_09025 or CLOINNGCF_027695885_14235 or CLOINNGCF_027695885_21565 | -
St: Sulfur diffusion | Sulfur [extracellular space] <=> Sulfur [cytosol] | several | - | none (spontaneous) | -
TREpts: Trehalose transport via PEP:Pyr PTS | Phosphoenolpyruvate [cytosol] + Trehalose [extracellular space] => Pyruvate [cytosol] + Alpha,alpha'-Trehalose 6-phosphate [cytosol] | several | 2.7.1.69 | CLOINNGCF_027695885_00915 and CLOINNGCF_027695885_13800 | -
URAt2: Uracil transport in via proton symport | H+ [extracellular space] + Uracil [extracellular space] => H+ [cytosol] + Uracil [cytosol] | several | - | CLOINNGCF_027695885_22120 | -
VALabc: L-valine transport via ABC system | ATP [cytosol] + H2O [cytosol] + L-Valine [extracellular space] => ADP [cytosol] + H+ [cytosol] + Phosphate [cytosol] + L-Valine [cytosol] | several | - | CLOINNGCF_027695885_05065 or CLOINNGCF_027695885_07480 or CLOINNGCF_027695885_07485 or (CLOINNGCF_027695885_14600 and CLOINNGCF_027695885_14605 and CLOINNGCF_027695885_14610 and CLOINNGCF_027695885_14615 and CLOINNGCF_027695885_14620) | -
VALt2r: L valine reversible transport via proton symport | H+ [extracellular space] + L-Valine [extracellular space] => H+ [cytosol] + L-Valine [cytosol] | several | - | CLOINNGCF_027695885_08700 or CLOINNGCF_027695885_13650 or (CLOINNGCF_027695885_13650 and CLOINNGCF_027695885_13655) | -
XANt2: Xanthine transport in via proton symport | H+ [extracellular space] + Xanthine [extracellular space] => H+ [cytosol] + Xanthine [cytosol] | several | - | CLOINNGCF_027695885_18115 | -
XYLabc: D-xylose transport via ABC system | ATP [cytosol] + H2O [cytosol] + D-Xylose [extracellular space] => ADP [cytosol] + H+ [cytosol] + Phosphate [cytosol] + D-Xylose [cytosol] | several | - | (CLOINNGCF_027695885_19185 and CLOINNGCF_027695885_19195) or (CLOINNGCF_027695885_13810 and CLOINNGCF_027695885_13815 and CLOINNGCF_027695885_13820) | -
XYLt2: D-xylose transport in via proton symport | H+ [extracellular space] + D-Xylose [extracellular space] => H+ [cytosol] + D-Xylose [cytosol] | several | - | CLOINNGCF_027695885_08665 | -
ZNabc: Zinc transport via ABC system | ATP [cytosol] + H2O [cytosol] + Zinc [extracellular space] => ADP [cytosol] + H+ [cytosol] + Phosphate [cytosol] + Zinc [cytosol] | several | 3.6.3.5 | CLOINNGCF_027695885_02260 or CLOINNGCF_027695885_09530 or CLOINNGCF_027695885_10325 or CLOINNGCF_027695885_13860 or CLOINNGCF_027695885_21360 or (CLOINNGCF_027695885_02260 and CLOINNGCF_027695885_05380) or (CLOINNGCF_027695885_09530 and CLOINNGCF_027695885_13830) | -
r0963: Facilitated diffusion | Folate [extracellular space] => Folate [cytosol] | several | - | CLOINNGCF_027695885_08980 and CLOINNGCF_027695885_08985 and CLOINNGCF_027695885_08990 | -
ACTNabc: Acetoin transport via ABC system | R Acetoin [extracellular space] + ATP [cytosol] + H2O [cytosol] => R Acetoin [cytosol] + ADP [cytosol] + H+ [cytosol] + Phosphate [cytosol] | several | - | CLOINNGCF_027695885_19335 or (CLOINNGCF_027695885_03995 and CLOINNGCF_027695885_05395 and CLOINNGCF_027695885_13950) | -
ACTNabc1: Acetoin efflux  via ABC system | R Acetoin [cytosol] + ATP [cytosol] + H2O [cytosol] => R Acetoin [extracellular space] + ADP [cytosol] + H+ [cytosol] + Phosphate [cytosol] | several | - | CLOINNGCF_027695885_03995 and CLOINNGCF_027695885_05395 and CLOINNGCF_027695885_13950 | -
CHLabc: Choline transport via ABC system | ATP [cytosol] + Choline [extracellular space] + H2O [cytosol] => ADP [cytosol] + Choline [cytosol] + H+ [cytosol] + Phosphate [cytosol] | several | - | CLOINNGCF_027695885_02430 or CLOINNGCF_027695885_17485 or CLOINNGCF_027695885_18705 or (CLOINNGCF_027695885_11185 and CLOINNGCF_027695885_11190 and CLOINNGCF_027695885_17485) | -
CHLabc_rev: T00114b | ATP [cytosol] + Choline [cytosol] + H2O [cytosol] => ADP [cytosol] + Choline [extracellular space] + H+ [cytosol] + Phosphate [cytosol] | several | - | - | -
COBALTt5: Cobalt (Co+2) transport via diffusion (extracellular to cytoplasm) | Co2+ [cytosol] <=> Co2+ [extracellular space] | several | - | CLOINNGCF_027695885_04745 or CLOINNGCF_027695885_10290 or CLOINNGCF_027695885_12890 or CLOINNGCF_027695885_20230 | -
COabc: Cobalt transport via ABC system | ATP [cytosol] + Co2+ [extracellular space] + H2O [cytosol] => ADP [cytosol] + Co2+ [cytosol] + H+ [cytosol] + Phosphate [cytosol] | several | - | (CLOINNGCF_027695885_04480 and CLOINNGCF_027695885_04485) or (CLOINNGCF_027695885_09530 and CLOINNGCF_027695885_13830) or (CLOINNGCF_027695885_08980 and CLOINNGCF_027695885_08985 and CLOINNGCF_027695885_08990) | -
Cuabc: Copper transport via ABC system | ATP [cytosol] + Copper [extracellular space] + H2O [cytosol] => ADP [cytosol] + Copper [cytosol] + H+ [cytosol] + Phosphate [cytosol] | several | 3.6.3.4 | CLOINNGCF_027695885_08515 or CLOINNGCF_027695885_11840 | -
Cut1: Copper export via ATPase | ATP [cytosol] + Copper [cytosol] + H2O [cytosol] => ADP [cytosol] + Copper [extracellular space] + H+ [cytosol] + Phosphate [cytosol] | several | 3.6.3.4 | CLOINNGCF_027695885_11840 or CLOINNGCF_027695885_21645 | -
METDabc: D-methionine transport via ABC system | ATP [cytosol] + H2O [cytosol] + D-Methionine [extracellular space] => ADP [cytosol] + H+ [cytosol] + D-Methionine [cytosol] + Phosphate [cytosol] | several | - | CLOINNGCF_027695885_00970 or CLOINNGCF_027695885_02145 or CLOINNGCF_027695885_05065 or (CLOINNGCF_027695885_00970 and CLOINNGCF_027695885_02155) or (CLOINNGCF_027695885_00985 and CLOINNGCF_027695885_02155) or (CLOINNGCF_027695885_02145 and CLOINNGCF_027695885_02150) | -
METte: Methionine antiporter | H+ [extracellular space] + D-Methionine [cytosol] => H+ [cytosol] + D-Methionine [extracellular space] | several | - | CLOINNGCF_027695885_01020 | -
NIabc: Nickel transport via ABC system | ATP [cytosol] + H2O [cytosol] + Nickel [extracellular space] => ADP [cytosol] + H+ [cytosol] + Nickel [cytosol] + Phosphate [cytosol] | several | 3.6.3.24 | CLOINNGCF_027695885_00985 or CLOINNGCF_027695885_09530 or CLOINNGCF_027695885_21360 or (CLOINNGCF_027695885_09530 and CLOINNGCF_027695885_13830) | -
NIt5: Nickel transport in/out via permease(noH+) | Nickel [cytosol] <=> Nickel [extracellular space] | several | - | CLOINNGCF_027695885_12890 | -
RIBabc: D-ribose transport via ABC system | ATP [cytosol] + H2O [cytosol] + D-Ribose [extracellular space] => ADP [cytosol] + H+ [cytosol] + Phosphate [cytosol] + D-Ribose [cytosol] | several | 3.6.3.17 | CLOINNGCF_027695885_05380 or CLOINNGCF_027695885_17080 or CLOINNGCF_027695885_19195 or (CLOINNGCF_027695885_05380 and CLOINNGCF_027695885_19190) or (CLOINNGCF_027695885_08120 and CLOINNGCF_027695885_19195) or (CLOINNGCF_027695885_08120 and CLOINNGCF_027695885_19185 and CLOINNGCF_027695885_19195) or (CLOINNGCF_027695885_08135 and CLOINNGCF_027695885_08365 and CLOINNGCF_027695885_08370) | -
RIBabc1: D ribose transport out via ABC system | ATP [cytosol] + H2O [cytosol] + D-Ribose [cytosol] => ADP [cytosol] + H+ [cytosol] + Phosphate [cytosol] + D-Ribose [extracellular space] | several | - | CLOINNGCF_027695885_08120 and CLOINNGCF_027695885_19195 | -
Boundary reactions, extracellular space, both ways: L Arabinitol; Coenzyme A; Chloride.